# Arginine biosynthesis - Lactococcus garvieae ATCC 49156
KEGG pathway lgr00220
Organism: Lactococcus garvieae ATCC 49156 (Prokaryotes > Bacteria > Bacilli > Lactococcus)
The steps and any description are KEGG's general ones. This genome's genes are matched to them by orthology.
Class: Metabolism > Amino acid metabolism

[Ornithine-ammonia cycle (module M00978, partly present)]
Step 1: Ammonia => L-Glutamine. ATP + L-Glutamate + Ammonia <=> ADP + Orthophosphate + L-Glutamine (R00253, EC 6.3.1.2). Catalysed by glutamine synthetase: LCGT_1889.
Step 2: L-Glutamine => Carbamoyl phosphate. 2 ATP + L-Glutamine + HCO3- + H2O <=> 2 ADP + Orthophosphate + L-Glutamate + Carbamoyl phosphate (R00575, EC 6.3.5.5). Catalysed by carbamoyl-phosphate synthase large subunit: LCGT_1343; carbamoyl-phosphate synthase small subunit: LCGT_1250.
Step 3: Carbamoyl phosphate => L-Citrulline. Carbamoyl phosphate + L-Ornithine <=> Orthophosphate + L-Citrulline (R01398, EC 2.1.3.3). Catalysed by ornithine carbamoyltransferase: LCGT_0090.
Step 4: L-Citrulline => N-(L-Arginino)succinate. Reaction R01954. No gene is listed for this step.
Step 5: N-(L-Arginino)succinate => L-Arginine. Reaction R01086. No gene is listed for this step.
Step 6: L-Arginine => CO2 + Ammonia. Reaction R13308. No gene is listed for this step.

[Further reactions]
  Ammonia <=> Carbamoyl phosphate. ATP + Ammonia + HCO3- <=> ADP + Carbamoyl phosphate + H2O (R00150, EC 2.7.2.2). Catalysed by carbamate kinase: LCGT_0092.
  L-Arginine <=> L-Citrulline. L-Arginine + H2O <=> L-Citrulline + Ammonia (R00552, EC 3.5.3.6). Catalysed by arginine deiminase: LCGT_0089.
  L-Glutamine => Ammonia. L-Glutamine + H2O <=> L-Glutamate + Ammonia (R00256, EC 3.5.1.2, 6.3.5.5). Catalysed by carbamoyl-phosphate synthase large subunit: LCGT_1343; carbamoyl-phosphate synthase small subunit: LCGT_1250; phosphoribosylformylglycinamidine synthase subunit PurQ / glutaminase: LCGT_1182.
